One subsystem of Gut microbiome atlas model msp_0078, a genome-scale metabolic model of Prevotella sp. CAG:732 (metagenomic species pangenome msp_0078): 71 reactions.
The model file names no subsystems; reactions are grouped by the subsystem or pathway that their identifiers have in BiGG, VMH, KEGG or MetaCyc, so a group may be only a fragment of its pathway.

- H2O + ATP => ADP + Phosphate + H+ in the cytosol. ATP phosphohydrolase (protein-secreting) (EC 3.6.1.3, 3.6.1.5, 3.6.1.8, 3.6.1.15, 3.6.3.1, 3.6.3.2, 3.6.3.3, 3.6.3.4, 3.6.3.5, 3.6.3.6, 3.6.3.7, 3.6.3.8, 3.6.3.9, 3.6.3.10, 3.6.3.11, 3.6.3.12, 3.6.3.14, 3.6.3.15, 3.6.3.16, 3.6.3.17, 3.6.3.18, 3.6.3.19, 3.6.3.20, 3.6.3.21, 3.6.3.22, 3.6.3.23, 3.6.3.24, 3.6.3.25, 3.6.3.26, 3.6.3.27, 3.6.3.28, 3.6.3.29, 3.6.3.30, 3.6.3.31, 3.6.3.32, 3.6.3.33, 3.6.3.34, 3.6.3.35, 3.6.3.36, 3.6.3.37, 3.6.3.38, 3.6.3.39, 3.6.3.40, 3.6.3.41, 3.6.3.42, 3.6.3.43, 3.6.3.44, 3.6.3.46, 3.6.3.47, 3.6.3.48, 3.6.3.49, 3.6.3.50, 3.6.3.51, 3.6.3.52, 3.6.3.53, 3.6.4.1, 3.6.4.2, 3.6.4.3, 3.6.4.4, 3.6.4.5, 3.6.4.6, 3.6.4.7, 3.6.4.8, 3.6.4.9, 3.6.4.10, 3.6.4.11, 3.6.1.-), no gene assigned.
- H2O + ATP => PPi + AMP in the cytosol. ATP pyrophosphohydrolase (EC 3.6.1.8), no gene assigned.
- ATP => PPi + cAMP in the cytosol. ATP pyrophosphate-lyase (cyclizing) (EC 4.6.1.1), no gene assigned.
- H2O + cAMP => AMP in the cytosol. Adenosine 3',5'-phosphate 5'-nucleotidohydrolase (EC 3.1.4.17), no gene assigned.
- ATP + AMP <=> 2 ADP in the cytosol. ATP:AMP phosphotransferase (EC 2.7.4.3), no gene assigned.
- H2O + 2 H+ + Urea => CO2 + 2 NH3 in the cytosol. Urea amidohydrolase (EC 3.5.1.5), no gene assigned.
- H2O + AMP <=> ribose-5-phosphate + Adenine in the cytosol. AMP phosphoribohydrolase (EC 3.2.2.4), no gene assigned.
- PRPP + Adenine => PPi + AMP in the cytosol. AMP:pyrophosphate phosphoribosyltransferase (EC 2.4.2.7, 2.4.2.8), no gene assigned.
- H2O + H+ + Adenine => NH3 + HYXN in the cytosol. Adenine aminohydrolase (EC 3.5.4.2), no gene assigned.
- PRPP + HYXN => PPi + IMP in the cytosol. IMP:pyrophosphate phosphoribosyltransferase (EC 2.4.2.8), no gene assigned.
- H2O + IMP => Phosphate + H+ + Inosine in the cytosol. Inosine 5'-monophosphate phosphohydrolase (EC 3.1.3.5, 3.1.3.5), no gene assigned.
- Phosphate + H+ + Inosine <=> HYXN + Ribose 1-phosphate in the cytosol. inosine:orthophosphate ribosyltransferase (EC 2.4.2.1, 2.4.2.15), no gene assigned.
- H2O + NAD + HYXN <=> NADH + H+ + XAN in the cytosol. Xanthine:NAD+ oxidoreductase (EC 1.17.1.4, 1.1.1.204), no gene assigned.
- H2O + NAD + XAN => NADH + H+ + Urate in the cytosol. xanthine:NAD+ oxidoreductase (EC 1.17.1.4, 1.1.1.204), no gene assigned.
- PRPP + XAN => PPi + XMP in the cytosol. XMP:pyrophosphate phosphoribosyltransferase (EC 2.4.2.22, 2.4.2.8), no gene assigned.
- H2O + NAD + IMP <=> NADH + H+ + XMP in the cytosol. IMP:NAD+ oxidoreductase (EC 1.1.1.205), no gene assigned.
- ATP + NH3 + XMP <=> PPi + AMP + H+ + GMP in the cytosol. Xanthosine-5'-phosphate:ammonia ligase (AMP-forming) (EC 6.3.4.1, 6.3.5.2), no gene assigned.
- ATP + GMP <=> ADP + GDP in the cytosol. ATP:(d)GMP phosphotransferase (EC 2.7.4.8), no gene assigned.
- H2O + GMP => Phosphate + H+ + Guanosine in the cytosol. Guanosine 5'-monophosphate phosphohydrolase (EC 3.1.3.5, 3.1.3.5), no gene assigned.
- Phosphate + H+ + Guanosine <=> Guanine + Ribose 1-phosphate in the cytosol. guanosine:orthophosphate ribosyltransferase (EC 2.4.2.1, 2.4.2.15), no gene assigned.
- PRPP + Guanine => PPi + GMP in the cytosol. GMP:pyrophosphate phosphoribosyltransferase (EC 2.4.2.7, 2.4.2.8, 2.4.2.22), no gene assigned.
- H2O + H+ + Guanine => NH3 + XAN in the cytosol. Guanine aminohydrolase (EC 3.5.4.3), no gene assigned.
- Phosphate + H+ + Xanthosine <=> XAN + Ribose 1-phosphate in the cytosol. Xanthosine:orthophosphate ribosyltransferase (EC 2.4.2.1), no gene assigned.
- Phosphate + H+ + Adenosine <=> Adenine + Ribose 1-phosphate in the cytosol. Adenosine:orthophosphate ribosyltransferase (EC 2.4.2.1), no gene assigned.
- Phosphate + H+ + Deoxyadenosine <=> Adenine + deoxyribose-1-phosphate in the cytosol. Deoxyadenosine:orthophosphate ribosyltransferase (EC 2.4.2.1, 2.4.2.4), no gene assigned.
- Phosphate + H+ + Deoxyguanosine <=> Guanine + deoxyribose-1-phosphate in the cytosol. Deoxyguanosine:orthophosphate ribosyltransferase (EC 2.4.2.1, 2.4.2.4), no gene assigned.
- Phosphate + H+ + Deoxyinosine <=> HYXN + deoxyribose-1-phosphate in the cytosol. Deoxyinosine:orthophosphate ribosyltransferase (EC 2.4.2.1, 2.4.2.4), no gene assigned.
- H2O + ATP + L-Glutamine + XMP => PPi + AMP + L-Glutamate + H+ + GMP in the cytosol. Xanthosine-5'-phosphate:L-glutamine amido-ligase (AMP-forming) (EC 6.3.5.2), no gene assigned.
- H2O + XMP => Phosphate + H+ + Xanthosine in the cytosol. Xanthosine 5'-phosphate phosphohydrolase (EC 3.1.3.5, 3.1.3.5), no gene assigned.
- H2O + IMP <=> FAICAR in the cytosol. IMP 1,2-hydrolase (decyclizing) (EC 3.5.4.10), no gene assigned.
- GTP + L-Aspartate + IMP <=> Phosphate + GDP + 2 H+ + Adenylosuccinate in the cytosol. IMP:L-aspartate ligase (GDP-forming) (EC 6.3.4.4), no gene assigned.
- Adenylosuccinate <=> AMP + Fumarate in the cytosol. N6-(1,2-Dicarboxyethyl)AMP AMP-lyase (EC 4.3.2.2), no gene assigned.
- SAICAR <=> Fumarate + AICAR in the cytosol. 1-(5'-Phosphoribosyl)-5-amino-4-(N-succinocarboxamide)-imidazole (EC 4.3.2.2), no gene assigned.
- 10-Formyltetrahydrofolate + AICAR => Tetrahydrofolate + FAICAR in the cytosol. 10-Formyltetrahydrofolate:5'-phosphoribosyl-5-amino-4- (EC 2.1.2.3), no gene assigned.
- H2O + AMP => Phosphate + H+ + Adenosine in the cytosol. Adenosine 5'-monophosphate phosphohydrolase (EC 3.1.3.5, 3.1.3.5), no gene assigned.
- ATP + Adenosine => ADP + AMP in the cytosol. ATP:adenosine 5'-phosphotransferase (EC 2.7.1.20, 2.7.1.74), no gene assigned.
- H2O + AppppA => ATP + AMP in the cytosol. P1,P4-Bis(5'-adenosyl) tetraphosphate nucleotidohydrolase (EC 3.6.1.17), no gene assigned.
- H2O + GTP => PPi + GMP in the cytosol. Guanosine 5'-triphosphate pyrophosphohydrolase (EC 3.6.1.8, 3.6.1.19), no gene assigned.
- ATP + GTP => AMP + Guanosine 5'-triphosphate,3'-diphosphate in the cytosol. ATP:GTP 3'-pyrophosphotransferase (EC 2.7.6.5), no gene assigned.
- H2O + Guanosine 5'-triphosphate,3'-diphosphate => Phosphate + H+ + Guanosine 3',5'-bis(diphosphate) in the cytosol. Guanosine 3'-diphosphate 5'-triphosphate 5'-phosphohydrolase (EC 3.6.1.11, 3.6.1.40), no gene assigned.
- H2O + Guanosine 3',5'-bis(diphosphate) => PPi + GDP in the cytosol. Guanosine-3',5'-bis(diphosphate) 3'-pyrophosphohydrolase (EC 3.1.7.2), no gene assigned.
- GDP + Phosphoenolpyruvate => Pyruvate + GTP in the cytosol. GTP:pyruvate O2-phosphotransferase (EC 2.7.1.40), no gene assigned.
- GTP => PPi + cGMP in the cytosol. GTP pyrophosphate-lyase (cyclizing) (EC 4.6.1.1, 4.6.1.2), no gene assigned.
- H2O + 2 H+ + Ureidoglycolate <=> CO2 + 2 NH3 + Glyoxalate in the cytosol. Ureidoglycolate amidohydrolase (decarboxylating) (EC 3.5.3.19), no gene assigned.
- H2O + 3-phosphoadenylylsulfate => Adenosine 3-5-bisphosphate + Sulfate + H+ in the cytosol. 3'-Phosphoadenylylsulfate nucleotidohydrolase (EC 3.6.1.9, 3.6.2.2), no gene assigned.
- H2O + ITP => PPi + IMP in the cytosol. Inosine 5'-triphosphate pyrophosphohydrolase (EC 3.6.1.8, 3.6.1.19), no gene assigned.
- H2O + ADPribose => AMP + ribose-5-phosphate in the cytosol. ADPribose ribophosphohydrolase (EC 3.6.1.13), no gene assigned.
- H2O + L-Glutamine + PRPP => PPi + L-Glutamate + 5-Phosphoribosylamine in the cytosol. 5-Phosphoribosylamine:pyrophosphate phosphoribosyltransferase (EC 2.4.2.14), no gene assigned.
- ATP + Glycine + 5-Phosphoribosylamine => ADP + Phosphate + H+ + GAR in the cytosol. 5-Phospho-D-ribosylamine:glycine ligase (ADP-forming) (EC 6.3.4.13), no gene assigned.
- 10-Formyltetrahydrofolate + GAR => H+ + Tetrahydrofolate + N-Formyl-GAR in the cytosol. 10-Formyltetrahydrofolate:5'-phosphoribosylglycinamide (EC 2.1.2.2), no gene assigned.
- H2O + ATP + L-Glutamine + N-Formyl-GAR => ADP + Phosphate + L-Glutamate + H+ + 5'-Phosphoribosylformylglycinamidine in the cytosol. 5'-Phosphoribosylformylglycinamide:L-glutamine amido-ligase (EC 6.3.5.3), no gene assigned.
- ATP + 5'-Phosphoribosylformylglycinamidine <=> ADP + Phosphate + H+ + AIR in the cytosol. 2-(Formamido)-N1-(5-phosphoribosyl)acetamidine cyclo-ligase (EC 6.3.3.1), no gene assigned.
- H2O + GppppG => GTP + GMP in the cytosol. P1,P4-Bis(5'-nucleosyl)-tetraphosphate nucleotidohydrolase (EC 3.6.1.17), no gene assigned.
- H2O + 2 H+ + Allantoate => CO2 + NH3 + Ureidoglycine in the cytosol. allantoate amidinohydrolase (decarboxylating) (EC 3.5.3.9), no gene assigned.
- H2O + XppppX => XMP + XTP in the cytosol. P1,P4-Bis(5'-nucleosyl)-tetraphosphate nucleotidohydrolase (EC 3.6.1.17), no gene assigned.
- H2O + XTP => PPi + XMP in the cytosol. XTP pyrophosphohydrolase (EC 3.6.1.19), no gene assigned.
- H2O + dITP => PPi + dIMP in the cytosol. 2'-Deoxyinosine-5'-triphosphate pyrophosphohydrolase (EC 3.6.1.19), no gene assigned.
- H2O + 2',3'-Cyclic AMP => 3'-AMP in the cytosol. 2',3'-Cyclic AMP 3'-nucleotidohydrolase (EC 3.1.4.16), no gene assigned.
- H2O + 3'-AMP => Phosphate + H+ + Adenosine in the cytosol. 3'-Adenosine monophosphate phosphohydrolase (EC 3.1.3.6), no gene assigned.
- PRPP + 5-Amino-4-imidazolecarboxyamide => PPi + AICAR in the cytosol. 1-(5'-Phosphoribosyl)-5-amino-4-imidazolecarboxamide:pyrophosphate (EC 2.4.2.7), no gene assigned.
- ATP + L-Aspartate + 5'-Phosphoribosyl-4-carboxy-5-aminoimidazole => ADP + Phosphate + 2 H+ + SAICAR in the cytosol. 1-(5-Phosphoribosyl)-5-amino-4-carboxyimidazole:L-aspartate ligase (EC 6.3.2.6), no gene assigned.
- H2O + 2',3'-Cyclic GMP => Gp in the cytosol. 2',3'-Cyclic GMP 3'-nucleotidohydrolase (EC 3.1.4.16), no gene assigned.
- H2O + Gp => Phosphate + H+ + Guanosine in the cytosol. Guanosine 3'-phosphate phosphohydrolase (EC 3.1.3.6), no gene assigned.
- 5'-Phosphoribosyl-4-carboxy-5-aminoimidazole => H+ + 5-phosphoribosyl-5-carboxyaminoimidazole in the cytosol. 5-carboxyamino-1-(5-phospho-D-ribosyl)imidazole carboxymutase (EC 5.4.99.18), no gene assigned.
- GDP + trdrd => H2O + dGDP + trdox in the cytosol. Ribonucleotide reductase: GDP (EC 1.17.4.1), no gene assigned.
- Phosphoenolpyruvate + dGDP => Pyruvate + dGTP in the cytosol. dATP:pyruvate O2-phosphotransferase (EC 2.7.1.40), no gene assigned.
- H2O + dGTP => PPi + dGMP in the cytosol. 2'-Deoxyguanosine 5'-triphosphate pyrophosphohydrolase (EC 3.6.1.19), no gene assigned.
- H2O + dGMP => Phosphate + H+ + Deoxyguanosine in the cytosol. 2'-Deoxyguanosine 5'-monophosphate phosphohydrolase (EC 3.1.3.5, 3.1.3.5), no gene assigned.
- H+ + Deoxyguanosine + Triphosphate => H2O + dGTP in the cytosol. dGTP triphosphohydrolase (EC 3.1.5.1), no gene assigned.
- ATP + dGMP <=> ADP + dGDP in the cytosol. ATP:(d)GMP phosphotransferase (EC 2.7.4.12, 2.7.4.8), no gene assigned.
- GTP + trdrd => H2O + dGTP + trdox in the cytosol. Ribonucleotide reductase: GTP (EC 1.17.4.2), no gene assigned.

Subsystem: Purine metabolism